One subsystem of SRR22360819_bin.13 (ParkinsonLab/Chicken_microbiome), a genome-scale metabolic model of an organism or community that the file does not name: 3 reactions and 2 genes.

1. L-Glutamine amidohydrolase, EC 6.3.5.4
   H2O + L-Glutamine -> NH3 + L-Glutamate  (cytosol)
   Genes: k141_132423_9187_7631

2. Acetyl-CoA:L-glutamate N-acetyltransferase, EC 2.3.1.1
   Acetyl-CoA + L-Glutamate -> H+ + CoA + N-Acetyl-L-glutamate  (cytosol)
   Genes: k141_126680_14621_15988

3. 2-(Nomega-L-arginino)succinate arginine-lyase (fumarate-forming), EC 4.3.2.1
   L-Argininosuccinate <-> L-Arginine + Fumarate  (cytosol)
   Genes: k141_126680_14621_15988

Subsystem: L-arginine biosynthesis II (acetyl cycle)